One subsystem of Arnold2014_fum2_Cntl_Loopless_Rmin (HAHerrmann/FluxSamplingCol0Fum2), a genome-scale metabolic model of Arabidopsis thaliana: 8 reactions and 10 genes.

1. amylase, EC 3.2.1.1, 3.2.1.2
   Starch, X+5 glucose units + H2O, water -> Starch, X+3 glucose units + Maltose  (chloroplast)
   Genes: AMY3 and (BMY3 or BAM1 or BAM2 or CT-BMY or BAM5 or BAM6)

2. disproportionating enzyme, EC 2.4.1.25
   Starch, X+1 glucose units + Maltose -> Starch, X+2 glucose units + Glucose  (chloroplast)
   Genes: DPE1 or DPE2 Closed in the default model.

3. disproportionating enzyme, EC 2.4.1.25
   Starch, X+2 glucose units + Maltose -> Starch, X+3 glucose units + Glucose  (chloroplast)
   Genes: DPE1 or DPE2

4. amylase, EC 3.2.1.1, 3.2.1.2
   Starch, X+3 glucose units + H2O, water -> Starch, X+1 glucose units + Maltose  (chloroplast)
   Genes: AMY3 and (BMY3 or BAM1 or BAM2 or CT-BMY or BAM5 or BAM6)

5. disproportionating enzyme, EC 2.4.1.25
   2 Starch, X+3 glucose units -> Starch, X+5 glucose units + Glucose  (chloroplast)
   Genes: DPE1 or DPE2

6. (starch) phosphorylase, EC 3.2.1.1, 2.4.1.1
   Orthophosphate + Starch, X+2 glucose units -> Glucose 1-phosphate + Starch, X+1 glucose units  (chloroplast)
   Genes: AMY3 and PHS2 Closed in the default model.

7. disproportionating enzyme, EC 2.4.1.25
   Starch, X+1 glucose units + Maltose -> Starch, X+2 glucose units + Glucose  (cytosol)
   Genes: DPE1 or DPE2

8. (starch) phosphorylase, EC 2.4.1.1
   Orthophosphate + Starch, X+2 glucose units -> Starch, X+1 glucose units + Glucose 1-phosphate  (cytosol)
   Genes: PHS2

Subsystem: starch degradation